One subsystem of Phycisphaera-mikurensis (paromita98/RECONSTRUCTION-OF-GENOME-SCALE-METABOLIC-MODEL), a genome-scale metabolic model of Phycisphaera mikurensis: 7 reactions and 1 gene.

1. ATP:FMN adenylyltransferase, EC 2.7.7.2
   ATP + FMN <-> PPi + FAD  (cytosol)

2. 2,5-Diamino-6-hydroxy-4-(5-phosphoribosylamino)-pyrimidine 2-aminohydrolase, EC 3.5.4.26
   H+ + H2O + 2,5-Diamino-6-(5'-phosphoribosylamino)-4-pyrimidineone -> NH3 + 5-Amino-6--5-phosphoribosylaminouracil  (cytosol)

3. D-ribulose 5-phosphate formate-lyase (L-3,4-dihydroxybutan-2-one 4-phosphate-forming), EC 4.1.99.12
   D-Ribulose5-phosphate -> H+ + Formate + 3-4-dihydroxy-2-butanone4-phosphate  (cytosol)
   Genes: NC_017080_1_46338_45154

4. 5-amino-6-(D-ribitylamino)uracil butanedionetransferase, EC 2.5.1.78
   4--1-D-Ribitylamino-5-aminouracil + 3-4-dihydroxy-2-butanone4-phosphate <-> H+ + 2 H2O + 6-7-Dimethyl-8--1-D-ribityllumazine + Phosphate  (cytosol)

5. 6,7-Dimethyl-8-(1-D-ribityl)lumazine:6,7-dimethyl-8-(1-D-ribityl)lumazine 2,3-butanediyltransferase, EC 2.5.1.9
   H+ + 2 6-7-Dimethyl-8--1-D-ribityllumazine -> Riboflavin + 4--1-D-Ribitylamino-5-aminouracil  (cytosol)

6. 2,5-diamino-6-ribitylamino-4(3H)-pyrimidinone 5'-phosphate deaminase, EC 3.5.4.26
   H+ + H2O + 2,5-diamino-6-ribitylamino-4(3H)-pyrimidinone 5'-phosphate -> NH3 + 5-Amino-6--5-phosphoribitylaminouracil  (cytosol)

7. pyrimidine phosphatase, EC 3.1.3.104
   H2O + 5-Amino-6--5-phosphoribitylaminouracil -> 4--1-D-Ribitylamino-5-aminouracil + Phosphate  (cytosol)

Subsystem: flavin biosynthesis II (archaea)